(S)-lactate fermentation to propanoate, acetate and hydrogen in an organism or community that the file does not name
Subsystem of akk_GCF_026072915.1 (Zhangjyfree/fast-mic-manuscript), a genome-scale metabolic model of an organism or community that the file does not name. It holds 15 reactions and 9 genes.

- Pyruvate + CoA => Acetyl-CoA + Formate in the cytosol. Acetyl-CoA:formate C-acetyltransferase (EC 2.3.1.54), encoded by NZ_AP025943_1_213. KEGG R00212; MetaNetX MNXR102514.
- NAD + L-Malate <=> H+ + NADH + Oxaloacetate in the cytosol. (S)-malate:NAD+ oxidoreductase (EC 1.1.1.37), encoded by NZ_AP025943_1_343. KEGG R00342; MetaNetX MNXR101439.
- L-methylmalonyl-CoA <=> Succinyl-CoA in the cytosol. (R)-Methylmalonyl-CoA CoA-carbonylmutase (EC 5.4.99.2), encoded by NZ_AP025943_1_2407. KEGG R00833; MetaNetX MNXR101661.
- Succinate + Propionyl-CoA <=> Succinyl-CoA + Propionate in the cytosol. Propanoyl-CoA: succinate CoA-transferase (EC 2.8.3.27), encoded by NZ_AP025943_1_1725. MetaNetX MNXR123152.
- L-Malate <=> H2O + Fumarate in the cytosol. (S)-malate hydro-lyase (fumarate-forming) (EC 4.2.1.2), encoded by NZ_AP025943_1_2157. KEGG R01082; MetaNetX MNXR99705.
- Fumarate + Menaquinol 8 => Succinate + Menaquinone 8 in the cytosol. fumarate reductase (EC 1.3.5.1), encoded by NZ_AP025943_1_1254.
- Succinate + Ubiquinone-8 => Fumarate + Ubiquinol-8 in the cytosol. fumarate reductase complex (i.e. FRD, involved in anaerobic respiration, repressed in aerobic respiration) (EC 1.3.5.1), encoded by NZ_AP025943_1_1254.
- Fumarate + 2-Demethylmenaquinol 8 => Succinate + 2-Demethylmenaquinone 8 in the cytosol. fumarate reductase (EC 1.3.5.1), encoded by NZ_AP025943_1_1254.
- Succinate + Ubiquinone-6 => Fumarate + Ubiquinol-6 in the cytosol. Succinic dehydrogenase (EC 1.3.5.1), encoded by NZ_AP025943_1_1254.
- Fumarate + Menaquinol6 => Succinate + Menaquinone6 in the cytosol. fumarate reductase (EC 1.3.5.1), encoded by NZ_AP025943_1_1254.
- Fumarate [cytosol] + mql7 [extracellular space] <=> Succinate [cytosol] + Menaquinone 7 [extracellular space]. succinate dehydrogenase (menaquinol 7:0 proton) (EC 1.3.5.1), encoded by NZ_AP025943_1_1254.
- Fumarate [cytosol] + methymenaquinol 7 [extracellular space] => Succinate [cytosol] + methylmenaquinone 7 [extracellular space]. succinate dehydrogenase (methylmenaquinol 7: 0proton) (EC 1.3.5.1), encoded by NZ_AP025943_1_1254.
- L-methylmalonyl-CoA <=> D-methylmalonyl-CoA in the cytosol. Methylmalonyl-CoA epimerase (EC 5.1.99.1), no gene assigned. KEGG R02765; MetaNetX MNXR101657.
- CoA + 2-Oxobutyrate => Formate + Propionyl-CoA in the cytosol. propanoyl-CoA:formate C-propanoyltransferase (EC 2.3.1.-, 2.3.1.54), encoded by NZ_AP025943_1_213. KEGG R06987; MetaNetX MNXR102135.
- H+ + L-methylmalonyl-CoA => CO2 + Propionyl-CoA in the cytosol. methylmalonyl-CoA carboxy-lyase (EC 4.1.1.9), encoded by (NZ_AP025943_1_1727 and NZ_AP025943_1_1730) or NZ_AP025943_1_421.